Fatty acid elongation in an organism or community that the file does not name
Subsystem of Tepidimicrobiaceae_MAG_06__testmultiplegenomes_RAST_fbamodel_SEED_model (TheMEMOLab/SalmonMicrobialGenomeAtlas_SMGA), a genome-scale metabolic model of an organism or community that the file does not name. It holds 6 reactions and 1 gene.
The model file names no subsystems; reactions are grouped by the subsystem or pathway that their identifiers have in BiGG, VMH, KEGG or MetaCyc, so a group may be only a fragment of its pathway.

- (S)-3-Hydroxyhexadecanoyl-CoA ⇌ H2O + (2E)-Hexadecenoyl-CoA in the cytosol_0. (S)-3-Hydroxyhexadecanoyl-CoA hydro-lyase (EC 4.2.1.17, 4.2.1.74), encoded by Tepidimicrobiaceae_MAG_06__testmultiplegenomes.RAST.CDS.1164.
- (S)-Hydroxyhexanoyl-CoA ⇌ H2O + (2E)-Hexenoyl-CoA in the cytosol_0. (S)-Hydroxyhexanoyl-CoA hydro-lyase (EC 4.2.1.-, 4.2.1.17, 4.2.1.74), encoded by Tepidimicrobiaceae_MAG_06__testmultiplegenomes.RAST.CDS.1164.
- (S)-Hydroxydecanoyl-CoA ⇌ H2O + (2E)-Decenoyl-CoA in the cytosol_0. (S)-Hydroxydecanoyl-CoA hydro-lyase (EC 4.2.1.17, 4.2.1.74), encoded by Tepidimicrobiaceae_MAG_06__testmultiplegenomes.RAST.CDS.1164.
- (S)-3-Hydroxydodecanoyl-CoA ⇌ H2O + (2E)-Dodecenoyl-CoA in the cytosol_0. (S)-3-Hydroxydodecanoyl-CoA hydro-lyase (EC 4.2.1.17, 4.2.1.74), encoded by Tepidimicrobiaceae_MAG_06__testmultiplegenomes.RAST.CDS.1164.
- (S)-Hydroxyoctanoyl-CoA ⇌ H2O + (2E)-Octenoyl-CoA in the cytosol_0. (S)-Hydroxyoctanoyl-CoA hydro-lyase (EC 4.2.1.17, 4.2.1.74), encoded by Tepidimicrobiaceae_MAG_06__testmultiplegenomes.RAST.CDS.1164.
- (S)-3-Hydroxytetradecanoyl-CoA ⇌ H2O + (2E)-Tetradecenoyl-CoA in the cytosol_0. (S)-3-Hydroxytetradecanoyl-CoA hydro-lyase (EC 4.2.1.17, 4.2.1.74), encoded by Tepidimicrobiaceae_MAG_06__testmultiplegenomes.RAST.CDS.1164.